One subsystem of Path2Models BMID000000141524, a genome-scale metabolic model of Thiomonas intermedia (strain K12): 2 reactions and 2 genes.
The model assigns no subsystems; reactions are grouped by the KEGG pathway of their KEGG reaction, so a group may be only a fragment of its pathway. Arrows are two-way because the pipeline did not curate directions.

1. 4-fluoromuconolactone lactonohydrolase, EC 3.1.1.45
   H2O + 4-Fluoromuconolactone ⇌ 2 H(+) + maleylacetate + fluoride  (intracellular)
   Genes: Tint_1623 or Tint_2941

2. 5-fluoromuconolactone lactonohydrolase, EC 3.1.1.45
   H2O + 5-Fluoromuconolactone ⇌ 2 H(+) + maleylacetate + fluoride  (intracellular)
   Genes: Tint_1623 or Tint_2941

Genes: Tint_1623, Tint_2941

Subsystem: Fluorobenzoate degradation